EMBL GEMs Varibaculum cambriense DSM 15806: Murein Recycling
Organism: Varibaculum cambriense DSM 15806
6 reactions and 6 genes.
The model file names no subsystems; reactions are grouped by the subsystem or pathway that their identifiers have in BiGG, VMH, KEGG or MetaCyc, so a group may be only a fragment of its pathway.

1. Murein D,D-endopeptidase (murein4px4p) (periplasm)
   H2O + Two disacharide linked murein units, tetrapeptide corsslinked tetrapeptide (A2pm->D-ala) (middle of chain) → Two linked disacharide tetrapeptide murein units (uncrosslinked, middle of chain)  (periplasm)
   Genes: dacB [WP_022864399_1]

2. Murein lytic transglycosylase (murein4p3p) (periplasm)
   Two linked disacharide tetrapeptide and tripeptide murein units (uncrosslinked, middle of chain) → N-Acetyl-D-glucosamine(anhydrous)N-Acetylmuramyl-tripeptide + N-Acetyl-D-glucosamine(anhydrous)N-Acetylmuramyl-tetrapeptide  (periplasm)

3. N-Acetyl-D-glucosamine(anhydrous)N-Acetylmuramyl-tripeptide amidase (periplasm)
   N-Acetyl-D-glucosamine(anhydrous)N-Acetylmuramyl-tripeptide + H2O → L-alanine-D-glutamate-meso-2,6-diaminoheptanedioate + N-Acetyl-D-glucosamine(anhydrous)N-Acetylmuramic acid  (periplasm)

4. Tripeptide (LalaDgluMdap) transport via ABC system (periplasm)
   ATP [cytosol] + H2O [cytosol] + L-alanine-D-glutamate-meso-2,6-diaminoheptanedioate [periplasm] → L-alanine-D-glutamate-meso-2,6-diaminoheptanedioate [cytosol] + ADP [cytosol] + H+ [cytosol] + Phosphate [cytosol]
   Genes: F605_RS0103635 [WP_022864553_1] and F605_RS0103640 [WP_022864554_1] and F605_RS0106385 [WP_022865067_1] and F605_RS0106400 [WP_022865070_1] and F605_RS10270 [WP_022865071_1]

5. UDP-N-acetylmuramate:L-alanyl-gamma-D-glutamyl-meso-diaminopimelate ligase
   L-alanine-D-glutamate-meso-2,6-diaminoheptanedioate + ATP + UDP-N-acetylmuramate → ADP + H+ + Phosphate + UDP-N-acetylmuramoyl-L-alanyl-D-gamma-glutamyl-meso-2,6-diaminopimelate  (cytosol)

6. N-Acetyl-D-glucosamine(anhydrous)N-Acetylmuramyl-tetrapeptide L,D-carboxypeptidase (periplasmic)
   N-Acetyl-D-glucosamine(anhydrous)N-Acetylmuramyl-tetrapeptide + H2O → D-Alanine + N-Acetyl-D-glucosamine(anhydrous)N-Acetylmuramyl-tripeptide  (periplasm)